Pyrimidine metabolism in Grimontia hollisae
Subsystem of KBase model GCF_001558255.1, a genome-scale metabolic model of Grimontia hollisae. It holds 60 reactions and 39 genes.
The model file names no subsystems; reactions are grouped by the subsystem or pathway that their identifiers have in BiGG, VMH, KEGG or MetaCyc, so a group may be only a fragment of its pathway.

- ATP + CMP + H+ ⇌ ADP + CDP in the cytosol. ATP:CMP phosphotransferase (EC 2.7.4.14, 2.7.4.25), encoded by apbC. KEGG R00512.
- CDP + trdrd → H2O + dCDP + trdox in the cytosol. 2'-Deoxycytidine diphosphate:oxidized-thioredoxin 2'-oxidoreductase (EC 1.17.4.1), encoded by lrp. KEGG R02024.
- ATP + dCDP ⇌ ADP + dCTP in the cytosol. ATP:dCDP phosphotransferase (EC 2.7.4.6), encoded by AL542_RS13075. KEGG R02326.
- dCTP + Cytidine ⇌ CMP + H+ + dCDP in the cytosol. dCTP:cytidine 5'-phosphotransferase (EC 2.7.1.48), encoded by oppC. KEGG R02371.
- ATP + H+ + dCMP ⇌ ADP + dCDP in the cytosol. ATP:dCMP phosphotransferase (EC 2.7.4.14, 2.7.4.25), encoded by apbC. KEGG R01665.
- Uridine + dCTP ⇌ H+ + UMP + dCDP in the cytosol. dCTP:uridine 5'-phosphotransferase (EC 2.7.1.48), encoded by oppC. KEGG R02327.
- dATP + Uridine ⇌ H+ + UMP + dADP in the cytosol. dATP:uridine 5'-phosphotransferase (EC 2.7.1.48), encoded by oppC. KEGG R01549.
- H2O + UDP-glucose ⇌ 2 H+ + Glucose-1-phosphate + UMP in the cytosol. UDP-glucose glucophosphohydrolase (EC 3.6.1.45, 3.6.1.8, 3.6.1.9), encoded by corC and AL542_RS00920. KEGG R00287.
- Uridine + TTP ⇌ H+ + UMP + dTDP in the cytosol. dTTP:uridine 5'-phosphotransferase (EC 2.7.1.48), encoded by oppC. KEGG R02097.
- H2O + UMP → Phosphate + Uridine in the cytosol. Uridine 5'-monophosphate phosphohydrolase (EC 3.1.3.5), encoded by nadE and corC and AL542_RS00920. KEGG R00963.
- UTP + Uridine ⇌ UDP + H+ + UMP in the cytosol. UTP:uridine 5'-phosphotransferase (EC 2.7.1.48), encoded by oppC. KEGG R00967.
- dGTP + Uridine ⇌ H+ + UMP + dGDP in the cytosol. dGTP:uridine 5'-phosphotransferase (EC 2.7.1.48), encoded by oppC. KEGG R01880.
- GTP + Uridine ⇌ GDP + H+ + UMP in the cytosol. GTP:uridine 5'-phosphotransferase (EC 2.7.1.48), encoded by oppC. KEGG R00968.
- ATP + Uridine ⇌ ADP + H+ + UMP in the cytosol. ATP:uridine 5'-phosphotransferase (EC 2.7.1.48), encoded by oppC. KEGG R00964.
- Uridine + dUTP ⇌ H+ + UMP + dUDP in the cytosol. dUTP:uridine 5'-phosphotransferase (EC 2.7.1.48), encoded by oppC. KEGG R02332.
- ITP + Uridine ⇌ H+ + IDP + UMP in the cytosol. ITP:uridine 5'-phosphotransferase (EC 2.7.1.48), encoded by oppC. KEGG R00970.
- ITP + Cytidine ⇌ CMP + H+ + IDP in the cytosol. ITP:cytidine 5'-phosphotransferase (EC 2.7.1.48), encoded by apbC. KEGG R00962.
- dUTP + Cytidine ⇌ CMP + H+ + dUDP in the cytosol. dUTP:cytidine 5'-phosphotransferase (EC 2.7.1.48), encoded by oppC. KEGG R02372.
- ATP + dUDP ⇌ ADP + dUTP in the cytosol. ATP:dUDP phosphotransferase (EC 2.7.4.6), encoded by AL542_RS13075. KEGG R02331.
- H2O + dUTP → PPi + 2 H+ + dUMP in the cytosol. dUTP nucleotidohydrolase (EC 3.6.1.19, 3.6.1.23), encoded by rfaD. KEGG R02100.
- ATP + Deoxyuridine ⇌ ADP + H+ + dUMP in the cytosol. ATP:deoxyuridine 5'-phosphotransferase (EC 2.7.1.21), encoded by fdh3B. KEGG R02099.
- H2O + dUMP → Phosphate + Deoxyuridine in the cytosol. 2'-Deoxyuridine 5'-monophosphate phosphohydrolase (EC 3.1.3.5), encoded by (nadE and corC and AL542_RS00920) or oadA. KEGG R02102.
- Phosphate + Deoxyuridine ⇌ Uracil + deoxyribose-1-phosphate in the cytosol. deoxyuridine:orthophosphate 2-deoxy-D-ribosyltransferase (EC 2.4.2.1, 2.4.2.23, 2.4.2.3), encoded by infB and AL542_RS02935. KEGG R02484.
- Uracil + ribose-5-phosphate → H2O + Pseudouridine 5'-phosphate in the cytosol. uracil hydro-lyase (adding D-ribose 5-phosphate;pseudouridine-5'-phosphate-forming) (EC 3.2.-.-, 4.2.1.70), encoded by (rpsT and pseI) or (AL542_RS03800 and AL542_RS03605 and AL542_RS03725 and AL542_RS17185 and phoB and rsxA). KEGG R01055.
- Uracil + PRPP → PPi + H+ + UMP in the cytosol. UMP:diphosphate phospho-alpha-D-ribosyltransferase (EC 2.4.2.9), encoded by AL542_RS05810. KEGG R00966.
- Phosphate + Uridine ⇌ Uracil + Ribose 1-phosphate in the cytosol. Uridine:phosphate alpha-D-ribosyltransferase (EC 2.4.2.2, 2.4.2.3), encoded by asnS. KEGG R01876.
- Phosphate + Thymidine ⇌ Thymine + deoxyribose-1-phosphate in the cytosol. thymidine:phosphate deoxy-alpha-D-ribosyltransferase (EC 2.4.2.2, 2.4.2.4), encoded by rimP. KEGG R01570.
- 5-10-Methylenetetrahydrofolate + dUMP → dTMP + Dihydrofolate in the cytosol. 5,10-Methylenetetrahydrofolate:dUMP C-methyltransferase (EC 2.1.1.45), encoded by ung. KEGG R02101.
- H2O + dTMP → Phosphate + Thymidine in the cytosol. Thymidylate 5'-phosphohydrolase (EC 3.1.3.35, 3.1.3.5), encoded by nadE and corC and AL542_RS00920. KEGG R01569.
- ATP + Thymidine ⇌ ADP + H+ + dTMP in the cytosol. ATP:thymidine 5'-phosphotransferase (EC 2.7.1.21), encoded by fdh3B. KEGG R01567.
- ATP + H+ + dTMP ⇌ ADP + dTDP in the cytosol. ATP:dTMP phosphotransferase (EC 2.7.4.12, 2.7.4.13, 2.7.4.9), encoded by AL542_RS03545. KEGG R02094.
- TTP + Cytidine ⇌ CMP + H+ + dTDP in the cytosol. dTTP:cytidine 5'-phosphotransferase (EC 2.7.1.48), encoded by oppC. KEGG R02096.
- ATP + dTDP ⇌ ADP + TTP in the cytosol. ATP:dTDP phosphotransferase (EC 2.7.4.6), encoded by AL542_RS13075. KEGG R02093.
- dGTP + Cytidine ⇌ CMP + H+ + dGDP in the cytosol. dGTP:cytidine 5'-phosphotransferase (EC 2.7.1.48), encoded by oppC. KEGG R02091.
- dATP + Cytidine ⇌ CMP + H+ + dADP in the cytosol. dATP:cytidine 5'-phosphotransferase (EC 2.7.1.48), encoded by oppC. KEGG R01548.
- H2O + H+ + dCTP → NH3 + dUTP in the cytosol. dCTP aminohydrolase (EC 3.5.4.13), encoded by oppD. KEGG R02325.
- NADPH + H+ + trdox ⇌ NADP + trdrd in the cytosol. NADPH:oxidized-thioredoxin oxidoreductase (EC 1.6.4.5, 1.8.1.9), encoded by AL542_RS14560. KEGG R02016.
- CTP + trdrd → H2O + dCTP + trdox in the cytosol. 2'-Deoxyuridine 5'-triphosphate:oxydized-thioredoxin 2'-oxidoreductase (EC 1.17.4.2), encoded by AL542_RS01440. KEGG R02022.
- UTP + trdrd → H2O + dUTP + trdox in the cytosol. 2'-Deoxyuridine 5'-triphosphate:oxydized-thioredoxin 2'-oxidoreductase (EC 1.17.4.2), encoded by AL542_RS01440. KEGG R02023.
- UDP + trdrd → H2O + dUDP + trdox in the cytosol. 2'-Deoxyuridine 5'-diphosphate:oxidized-thioredoxin 2'-oxidoreductase (EC 1.17.4.1), encoded by lrp. KEGG R02018.
- ATP + CDP ⇌ ADP + CTP in the cytosol. ATP:CDP phosphotransferase (EC 2.7.4.6), encoded by AL542_RS13075. KEGG R00570.
- ATP + NH3 + UTP ⇌ ADP + Phosphate + CTP + 2 H+ in the cytosol. UTP:ammonia ligase(ADP-forming) (EC 6.3.4.2), encoded by ispF. KEGG R00571.
- H2O + CTP + H+ → NH3 + UTP in the cytosol. CTP aminohydrolase (EC 3.5.4.13), encoded by oppD. KEGG R00568.
- H2O + ATP + L-Glutamine + UTP → ADP + Phosphate + L-Glutamate + CTP + 2 H+ in the cytosol. UTP:L-glutamine amido-ligase (ADP-forming) (EC 6.3.4.2), encoded by ispF. KEGG R00573.
- UTP + Cytidine ⇌ UDP + CMP + H+ in the cytosol. UTP:cytidine 5'-phosphotransferase (EC 2.7.1.48), encoded by oppC. KEGG R00516.
- ATP + UDP ⇌ ADP + UTP in the cytosol. ATP:UDP phosphotransferase (EC 2.7.4.6), encoded by AL542_RS13075. KEGG R00156.
- H2O + dCMP → Phosphate + Deoxycytidine in the cytosol. 2'-Deoxycytidine 5'-monophosphate phosphohydrolase (EC 3.1.3.-, 3.1.3.5), encoded by nadE and corC and AL542_RS00920. KEGG R01664.
- H2O + H+ + Deoxycytidine → NH3 + Deoxyuridine in the cytosol. Deoxycytidine aminohydrolase (EC 3.5.4.14, 3.5.4.5), encoded by ycfP. KEGG R02485.
- H2O + H+ + dCMP → NH3 + dUMP in the cytosol. dCMP aminohydrolase (EC 3.5.4.12), encoded by AL542_RS01825. KEGG R01663.
- PRPP + Orotate → PPi + H+ + Orotidylic acid in the cytosol. Orotidine-5'-phosphate:diphosphate phospho-alpha-D-ribosyl-transferase (EC 2.4.2.10), encoded by AL542_RS08765. KEGG R01870.
- H+ + Orotidylic acid → CO2 + UMP in the cytosol. orotidine-5'-phosphate carboxy-lyase (UMP-forming) (EC 4.1.1.23), encoded by AL542_RS14775. KEGG R00965.
- H2O + S-Dihydroorotate ⇌ H+ + N-Carbamoyl-L-aspartate in the cytosol. (S)-Dihydroorotate amidohydrolase (EC 3.5.2.3), encoded by AL542_RS16055. KEGG R01993.
- H2O + 2',3'-Cyclic CMP → H+ + 3'-CMP in the cytosol. 2',3'-Cyclic CMP 3'-nucleotidohydrolase (EC 3.1.4.16), encoded by pqqB. KEGG R03929.
- H2O + CMP → Phosphate + Cytidine in the cytosol. Cytidine-5'-monophosphate phosphohydrolase (EC 3.1.3.5, 3.1.3.91), encoded by nadE and corC and AL542_RS00920. KEGG R00511.
- GTP + Cytidine ⇌ GDP + CMP + H+ in the cytosol. GTP:cytidine 5'-phosphotransferase (EC 2.7.1.-, 2.7.1.48), encoded by oppC. KEGG R00517.
- ATP + Cytidine ⇌ ADP + CMP + H+ in the cytosol. ATP:cytidine 5'-phosphotransferase (EC 2.7.1.-, 2.7.1.213, 2.7.1.48), encoded by oppC. KEGG R00513.
- H2O + H+ + Cytidine → NH3 + Uridine in the cytosol. Cytidine aminohydrolase (EC 3.5.4.5), encoded by ycfP. KEGG R01878.
- H2O + 2',3'-Cyclic UMP → H+ + 3'-UMP in the cytosol. 2',3'-Cyclic UMP 3'-nucleotidohydrolase (EC 3.1.4.16), encoded by pqqB. KEGG R03538.
- H2O + 2 ATP + L-Glutamine + H2CO3 → 2 ADP + Phosphate + L-Glutamate + 2 H+ + Carbamoylphosphate in the cytosol. hydrogen-carbonate:L-glutamine amido-ligase (ADP-forming, carbamate-phosphorylating) (EC 6.3.5.5), encoded by AL542_RS12545 and lysS. KEGG R00575.
- L-Aspartate + Carbamoylphosphate → Phosphate + H+ + N-Carbamoyl-L-aspartate in the cytosol. Carbamoyl-phosphate:L-aspartate carbamoyltransferase (EC 2.1.3.2), encoded by folK or folB. KEGG R01397.

Genes: apbC, AL542_RS13075, oppC, nadE, corC, AL542_RS00920, AL542_RS01440, AL542_RS14775, AL542_RS01825, AL542_RS08765, AL542_RS16055, pqqB, rimP, fdh3B, rpsT, pseI, AL542_RS03800, AL542_RS03605, AL542_RS03725, AL542_RS17185, phoB, rsxA, AL542_RS05810, ispF, folK, folB, oppD, AL542_RS12545, lysS, asnS, ycfP, lrp, oadA, infB, AL542_RS02935, rfaD, AL542_RS03545, AL542_RS14560, ung